AGORA 1.03 Aeromonas media WS: Propanoate metabolism
Organism: Aeromonas media WS
14 reactions and 21 genes.

1. 3-Hydroxypropionate Dehydrogenase (3HPPD), EC 1.1.1.59
   3-hydroxypropionate + NAD+ <=> H+ + 3-oxopropanoate + NADH  (cytosol)
   Genes: g.239700.CDS.1432

2. 3-Oxopropanoate:NADP+ oxidoreductase (decarboxylating, CoA-acetylating) (MMSAD5)
   CoA + 3-oxopropanoate + NADP+ <=> H+ + Malonyl-CoA + NADPH  (cytosol)
   Genes: g.239700.CDS.4029 or g.239700.CDS.1116

3. Malonyl CoA pyruvate carboxytransferase (MALCOAPYRCT)
   Malonyl-CoA + pyruvate <=> Acetyl-CoA + Oxaloacetate  (cytosol)
   Genes: g.239700.CDS.3655

4. 2-Methylcitrate Synthase (MCITS), EC 2.3.3.5
   H2O + Oxaloacetate + Propanoyl-CoA => 2-methylcitrate(3-) + CoA + H+  (cytosol)
   Genes: g.239700.CDS.943 or g.239700.CDS.2241

5. 2-methylcitrate dehydratase (MCITD), EC 4.2.1.79
   2-methylcitrate(3-) => (Z)-but-2-ene-1,2,3-tricarboxylate + H2O  (cytosol)
   Genes: g.239700.CDS.1225

6. 2-Methylisocitrate Dehydratase (MICITDr), EC 4.2.1.99
   (Z)-but-2-ene-1,2,3-tricarboxylate + H2O <=> (2S,3R)-3-hydroxybutane-1,2,3-tricarboxylate  (cytosol)
   Genes: g.239700.CDS.585

7. methylisocitrate lyase (MCITL2), EC 4.1.3.30
   (2S,3R)-3-hydroxybutane-1,2,3-tricarboxylate <=> pyruvate + Succinate  (cytosol)
   Genes: g.239700.CDS.1030

8. S 2 Methyl 3 oxopropanoyl CoA pyruvate carboxyltransferase (PYRCT)
   (S)-methylmalonyl-CoA(5-) + pyruvate <=> Oxaloacetate + Propanoyl-CoA  (cytosol)
   Genes: g.239700.CDS.3655

9. Phosphate acetyltransferase (PTA2), EC 2.3.1.222, 2.3.1.8
   phosphate + Propanoyl-CoA => CoA + Propanoyl phosphate  (cytosol)
   Genes: g.239700.CDS.1025

10. Propionate kinase (PPAKr), EC 2.7.2.15
   ADP + Propanoyl phosphate <=> ATP + propionate  (cytosol)
   Genes: g.239700.CDS.2728 or g.239700.CDS.1359

11. Acetate Coenzyme A Ligase (ADP-Forming) (ACCOAL), EC 6.2.1.13
   ATP + CoA + propionate => ADP + phosphate + Propanoyl-CoA  (cytosol)
   Genes: g.239700.CDS.260 and unknown gene

12. Acetoacetyl Coenzyme A:Acetate Coa-Transferase (AACOAT), EC 6.2.1.16
   acetoacetate + ATP + CoA => Acetoacetyl-CoA + AMP + Diphosphate  (cytosol)
   Genes: g.239700.CDS.3159 or ((g.239700.CDS.859 or g.239700.CDS.2675 or g.239700.CDS.3021 or g.239700.CDS.855) and unknown gene)

13. (S)-Methylmalonyl-CoA hydrolase (MMCOAH)
   H2O + (S)-methylmalonyl-CoA(5-) => Methylmalonate + CoA + H+  (cytosol)
   Genes: g.239700.CDS.1595

14. 2-Oxobutanoate formate lyase (OBTFL), EC 2.3.1, 2.3.1.54
   2-Oxobutanoate + CoA => Formate + Propanoyl-CoA  (cytosol)
   Genes: g.239700.CDS.1567 or g.239700.CDS.1586